Tetrahydrobiopterin metabolism in Escherichia coli KTE223
Subsystem of AGORA2 Escherichia coli KTE223, a genome-scale metabolic model of Escherichia coli KTE223, version 2.01. It holds 3 reactions and 2 genes.

- 6,7-dihydrobiopterin + H+ + NADH => NAD+ + 5,6,7,8-tetrahydrobiopterin in the cytosol. 6, 7-Dihydropteridine Reductase (EC 1.5.1.34), encoded by A17K_RS17970. MetaNetX MNXR97436.
- GTP + H2O => 7,8-dihydroneopterin 3-triphosphate(4-) + Formate + H+ in the cytosol. GTP Cyclohydrolase I (EC 3.5.4.16), encoded by 1181769.3.2891_1.peg. Rhea 17476; KEGG R00424; MetaNetX MNXR100453.
- 6,7-dihydrobiopterin + H+ + NADPH => NADP+ + 5,6,7,8-tetrahydrobiopterin in the cytosol. NADPH:6, 7-Dihydropteridine Oxidoreductase Ec:1.5.1.34, encoded by A17K_RS17970. MetaNetX MNXR105334.

Genes: A17K_RS17970, 1181769.3.2891_1.peg